One subsystem of AGORA2 Helicobacter pylori Hp P 4d, a genome-scale metabolic model of Helicobacter pylori Hp P 4d, version 2.01: 4 reactions and 3 genes.
Reactions are grouped by the subsystem they have in other AGORA2 strains.

reaction | equation | compartment | EC | gene rule | PMID
Dimethylallyltranstransferase | Dimethylallyl diphosphate + Isopentenyl diphosphate -> Geranyl diphosphate + Diphosphate | cytoplasm | 2.5.1.1 | unknown gene and AYS66_RS07145 and unknown genes | -
Geranyltranstransferase | Geranyl diphosphate + Isopentenyl diphosphate -> Farnesyl diphosphate + Diphosphate | cytoplasm | 2.5.1.10 | (AYS66_RS07145 and unknown genes or AYS66_RS07145 | -
Farnesyltranstransferase (Trans, Trans, Cis-Geranylgeranyl Diphosphate-Generating) | Farnesyl diphosphate + Isopentenyl diphosphate -> Diphosphate + trans,trans,cis-Geranylgeranyl diphosphate | cytoplasm | 2.5.1.- | AYS66_RS04710 | -
Squalene epoxidase (nad[c]) | proton + Nicotinamide adenine dinucleotide - reduced + O2 + squalene -> (S)-2,3-epoxysqualene + Water + Nicotinamide adenine dinucleotide | cytoplasm | - | WP_000494605.1 | -

Genes: AYS66_RS07145, AYS66_RS04710, WP_000494605.1

Subsystem: Cholesterol metabolism